Phosphatidylinositol phosphate metabolism in Homo sapiens
Subsystem of model_modified (SysBioChalmers/EnzymeConstrained_humanModels), a genome-scale metabolic model of Homo sapiens. It holds 11 reactions and 12 genes.

reaction | equation | compartment | EC | gene rule | PMID
Glcn-Acylpi Mannosyltransferase, Endoplasmic Reticulum | glucosaminyl-acylphosphatidylinositol + 0.1 Dolichyl Phosphate D-Mannose, Human Uterine Homolog -> H+ + mgacpail heparan sulfate + 0.1 Dolichyl Phosphate | endoplasmic reticulum | 1.1.1.44 | PIGM and PIGX | 11226175, 15635094
H2 Mannosyltransferase, Endoplasmic Reticulum | mgacpail heparan sulfate + 0.1 Dolichyl Phosphate D-Mannose, Human Uterine Homolog -> H+ + m2gacpail heparan sulfate + 0.1 Dolichyl Phosphate | endoplasmic reticulum | 4.6.1.2 | PIGV | 15623507
H3 Mannosyltransferase, Endoplasmic Reticulum | m2gacpail heparan sulfate + 0.1 Dolichyl Phosphate D-Mannose, Human Uterine Homolog -> H+ + m3gacpail heparan sulfate + 0.1 Dolichyl Phosphate | endoplasmic reticulum | - | PIGB | 8861954
H5 Mannosyltransferase, Endoplasmic Reticulum | emgacpail heparan sulfate + 0.1 Dolichyl Phosphate D-Mannose, Human Uterine Homolog -> H+ + memgacpail heparan sulfate + 0.1 Dolichyl Phosphate | endoplasmic reticulum | - | PIGV | 15623507
B Mannosyltransferase, Endoplasmic Reticulum | memgacpail heparan sulfate + 0.1 Dolichyl Phosphate D-Mannose, Human Uterine Homolog -> H+ + m2emgacpail heparan sulfate + 0.1 Dolichyl Phosphate | endoplasmic reticulum | - | PIGB | 8861954
H6 Mannosyltransferase, Endoplasmic Reticulum | m2emgacpail heparan sulfate + 0.1 Dolichyl Phosphate D-Mannose, Human Uterine Homolog -> H+ + m3emgacpail heparan sulfate + 0.1 Dolichyl Phosphate | endoplasmic reticulum | - | PIGZ | 15208306
H7 Mannosyltransferase, Endoplasmic Reticulum | em2emgacpail heparan sulfate + 0.1 Dolichyl Phosphate D-Mannose, Human Uterine Homolog -> H+ + mem2emgacpail heparan sulfate + 0.1 Dolichyl Phosphate | endoplasmic reticulum | - | PIGZ | 15208306
Phosphatidylinositol-3,4-Bisphosphate 4-Phosphatase | H2O + phosphatidylinositol-4,5-bisphosphate <-> Pi + 1-phosphatidyl-1D-myo-inositol-5-phosphate | mitochondria | 3.1.3.66 | OXSM | 11756679, 7556092, 7567999, 9295334, 9356448
1-Phosphatidylinositol 4-Kinase | ATP + 1-phosphatidyl-1D-myo-inositol-5-phosphate -> ADP + H+ + phosphatidylinositol-4,5-bisphosphate | mitochondria | 2.7.1.67 | PI4KB or PI4KA | 10358929, 11493657, 7961848, 9211928
1-Phosphatidylinositol-4-Phosphate 5-Kinase | ATP + phosphatidylinositol-3,5-bisphosphate -> ADP + H+ + phosphatidylinositol-3,4,5-trisphosphate | endoplasmic reticulum | 2.7.1.68 | PIP4K2A or PIP4K2C or PIP4K2B | 10231032, 10358929, 11493657, 9211928
Phosphatidylinositol-3,4,5-Trisphosphate 3-Phosphatase | H2O + phosphatidylinositol-3,4,5-trisphosphate <-> phosphatidylinositol-3,5-bisphosphate + Pi | endoplasmic reticulum | 3.1.3.67 | TPTE2 | 7556092

Genes: PIGB, PIGM, PIGX, PIGV, PIGZ, OXSM, PIP4K2A, PIP4K2C, PIP4K2B, PI4KB, PI4KA, TPTE2